Folate biosynthesis in Amycolatopsis japonica
Subsystem of KBase model GCF_000732925.1, a genome-scale metabolic model of Amycolatopsis japonica. It holds 13 reactions and 11 genes.
The model file names no subsystems; reactions are grouped by the subsystem or pathway that their identifiers have in BiGG, VMH, KEGG or MetaCyc, so a group may be only a fragment of its pathway.

- L-Glutamine + Chorismate ⇌ L-Glutamate + ADC in the cytosol. chorismate:L-glutamine aminotransferase (EC 2.6.1.85), encoded by AJAP_RS00205 or AJAP_RS00205 or AJAP_RS03860. KEGG R01716.
- ATP + L-Glutamate + Dihydropteroate → ADP + Phosphate + H+ + Dihydrofolate in the cytosol. 7,8-dihydropteroate:L-glutamate ligase (ADP-forming) (EC 6.3.2.12, 6.3.2.17), encoded by folC. KEGG R02237.
- ATP + L-Glutamate + Tetrahydrofolate → ADP + Phosphate + H+ + THF-L-glutamate in the cytosol. Tetrahydrofolate:L-glutamate gamma-ligase (ADP-forming) (EC 6.3.2.17), encoded by folC. KEGG R00942.
- ADC → Pyruvate + H+ + ABEE in the cytosol. 4-amino-4-deoxychorismate pyruvate-lyase (EC 4.1.3.38), encoded by AJAP_RS16530 and AJAP_RS39945 and AJAP_RS06555. KEGG R05553.
- ABEE + 2-Amino-4-hydroxy-6-hydroxymethyl-7-8-dihydropteridinediphosphate → PPi + H+ + Dihydropteroate in the cytosol. 2-amino-4-hydroxy-6-hydroxymethyl-7,8-dihydropteridine-diphosphate:4-aminobenzoate 2-amino-4-hydroxydihydropteridine-6-methenyltransferase (EC 2.5.1.15), encoded by folP. KEGG R03067.
- ABEE + 6-hydroxymethyl dihydropterin ⇌ H2O + Dihydropteroate in the cytosol. 2-amino-4-hydroxy-6-hydroxymethyl-7,8-dihydropteridine:4-aminobenzoate 2-amino-4-hydroxydihydropteridine-6-methenyltransferase (EC 2.5.1.15), encoded by folP. KEGG R03066.
- H2O + GTP → Formamidopyrimidine nucleoside triphosphate in the cytosol. GTP 8,9-hydrolase (EC 3.5.4.16), encoded by folE. KEGG R00428.
- H2O + Formamidopyrimidine nucleoside triphosphate ⇌ Formate + H+ + 2,5-Diaminopyrimidine nucleoside triphosphate in the cytosol. formamidopyrimidine nucleoside triphosphate amidohydrolase (EC 3.5.4.16), encoded by folE. KEGG R05046.
- 2,5-Diaminopyrimidine nucleoside triphosphate ⇌ 2,5-Diamino-6-(5'-triphosphoryl-3',4'-trihydroxy-2'-oxopentyl)- amino-4-oxopyrimidine in the cytosol. 2,5-Diaminopyrimidine nucleoside triphosphate mutase (EC 3.5.4.16), encoded by folE. KEGG R05048.
- 2,5-Diamino-6-(5'-triphosphoryl-3',4'-trihydroxy-2'-oxopentyl)- amino-4-oxopyrimidine → H2O + 7,8-Dihydroneopterin 3'-triphosphate in the cytosol. 2-Amino-4-hydroxy-6-(erythro-1,2,3-trihydroxypropyl) dihydropteridine triphosphate hydrolase (EC 3.5.4.16), encoded by folE. KEGG R04639.
- 3 H2O + 7,8-Dihydroneopterin 3'-triphosphate → 3 Phosphate + 3 H+ + Dihydroneopterin in the cytosol. 2-Amino-4-hydroxy-6-(erythro-1,2,3-trihydroxypropyl) dihydropteridine triphosphate phosphohydrolase (alkaline optimum) (EC 3.1.3.1), encoded by AJAP_RS11750. KEGG R04620.
- Dihydroneopterin ⇌ Glycolaldehyde + 6-hydroxymethyl dihydropterin in the cytosol. 2-amino-4-hydroxy-6-(D-erythro-1,2,3-trihydroxypropyl)-7,8-dihydropteridine glycolaldehyde-lyase (EC 4.1.2.25), encoded by folB. KEGG R03504.
- ATP + 6-hydroxymethyl dihydropterin ⇌ AMP + H+ + 2-Amino-4-hydroxy-6-hydroxymethyl-7-8-dihydropteridinediphosphate in the cytosol. ATP:2-amino-4-hydroxy-6-hydroxymethyl-7,8-dihydropteridine 6'-pyrophosphotransferase (EC 2.7.6.3), encoded by folK. KEGG R03503.